504 (emmaatlls/git_repository_emma): Murein Biosynthesis
Organism: an organism or community that the file does not name
16 reactions and 11 genes.
The model file names no subsystems; reactions are grouped by the subsystem or pathway that their identifiers have in BiGG, VMH, KEGG or MetaCyc, so a group may be only a fragment of its pathway.

- N-Acetyl-D-mannosamine + H2O + Phosphoenolpyruvate ⇌ N-Acetylneuraminate + Phosphate in the cytosol. N-Acetylneuraminate pyruvate-lyase (EC 2.5.1.56), no gene assigned. Rhea 19273, 19274; KEGG R01804; MetaNetX MNXR95297.
- 2 Undecaprenyl-diphospho-N-acetylmuramoyl-(N-acetylglucosamine)-L-ala-D-glu-meso-2,6-diaminopimeloyl-D-ala-D-ala [cytosol] → 2 H+ [cytosol] + Two linked disacharide pentapeptide murein units (uncrosslinked, middle of chain) [periplasm] + 2 Undecaprenyl diphosphate [cytosol]. Murein polymerizing transglycosylase, encoded by BJFLDI_01558 or BJFLDI_03006 or BJFLDI_04284 or (BJFLDI_03006 and BJFLDI_04284) or (BJFLDI_03656 and BJFLDI_04284) or (BJFLDI_01558 and BJFLDI_03656 and BJFLDI_04284) or (BJFLDI_01568 and BJFLDI_03656 and BJFLDI_04284) or (BJFLDI_03006 and BJFLDI_03656 and BJFLDI_04284). MetaNetX MNXR143249.
- Two linked disacharide pentapeptide murein units (uncrosslinked, middle of chain) → D-Alanine + Two disacharide linked murein units, pentapeptide crosslinked tetrapeptide (A2pm->D-ala) (middle of chain) in the periplasm. Murein crosslinking transpeptidase 1A:(A2pm->D-ala) (periplasm), encoded by BJFLDI_03006 or BJFLDI_03401 or BJFLDI_03651 or (BJFLDI_03006 and BJFLDI_03401). MetaNetX MNXR101426.
- H2O + Two disacharide linked murein units, pentapeptide crosslinked tetrapeptide (A2pm->D-ala) (middle of chain) → D-Alanine + Two disacharide linked murein units, tetrapeptide corsslinked tetrapeptide (A2pm->D-ala) (middle of chain) in the periplasm. Murein D,D-carboxypeptidase (murein5px4p) (periplasm) (EC 3.4.16.4), encoded by BJFLDI_00692 or BJFLDI_02200 or BJFLDI_02399. MetaNetX MNXR143206.
- H2O + Two disacharide linked murein units, pentapeptide crosslinked tetrapeptide (A2pm->D-ala) (middle of chain) → D-Alanyl-D-alanine + Two disacharide linked murein units, tripeptide crosslinked tetrapeptide (A2pm->D-ala) (middle of chain) in the periplasm. Murein L,D-carboxypeptidase (murein5px4p) (periplasm) (EC 3.4.17.13), encoded by BJFLDI_05706. MetaNetX MNXR143237.
- Two linked disacharide pentapeptide murein units (uncrosslinked, middle of chain) → D-Alanyl-D-alanine + Two disacharide linked murein units, pentapeptide corsslinked tripeptide (A2pm->A2pm) (middle of chain) in the periplasm. Murein crosslinking transpeptidase 1B:(A2pm->A2pm) (periplasm), encoded by BJFLDI_03006 or BJFLDI_05706. MetaNetX MNXR143204.
- H2O + Two disacharide linked murein units, pentapeptide corsslinked tripeptide (A2pm->A2pm) (middle of chain) → D-Alanyl-D-alanine + Two disacharide linked murein units, tripeptide crosslinked tripeptide (A2pm->A2pm) (middle of chain) in the periplasm. Murein L,D-carboxypeptidase (murein5px3p) (periplasm) (EC 3.4.17.13), encoded by BJFLDI_05706. MetaNetX MNXR143241.
- H2O + Two linked disacharide pentapeptide murein units (uncrosslinked, middle of chain) → D-Alanine + Two linked disacharide pentapeptide and tetrapeptide murein units (uncrosslinked, middle of chain) in the periplasm. Murein D,D-carboxypeptidase (murein5p5p) (periplasm) (EC 3.4.16.4), encoded by BJFLDI_00692 or BJFLDI_02200 or BJFLDI_02399. MetaNetX MNXR101431.
- H2O + Two linked disacharide pentapeptide and tetrapeptide murein units (uncrosslinked, middle of chain) → D-Alanine + Two linked disacharide tetrapeptide murein units (uncrosslinked, middle of chain) in the periplasm. Murein D,D-carboxypeptidase (murein5p4p) (periplasm) (EC 3.4.16.4), encoded by BJFLDI_00692 or BJFLDI_02200 or BJFLDI_02399. MetaNetX MNXR143208.
- H2O + Two linked disacharide tetrapeptide murein units (uncrosslinked, middle of chain) → D-Alanine + Two linked disacharide tetrapeptide and tripeptide murein units (uncrosslinked, middle of chain) in the periplasm. Murein L,D-carboxypeptidase (murein4p4p) (periplasm) (EC 3.4.17.13), encoded by BJFLDI_05706. MetaNetX MNXR143238.
- H2O + Two linked disacharide tetrapeptide and tripeptide murein units (uncrosslinked, middle of chain) → D-Alanine + Two linked disacharide tripeptide murein units (uncrosslinked, middle of chain) in the periplasm. Murein L,D-carboxypeptidase (murein4p3p) (periplasm) (EC 3.4.17.13), encoded by BJFLDI_05706. MetaNetX MNXR143240.
- H2O + Two linked disacharide pentapeptide murein units (uncrosslinked, middle of chain) → D-Alanyl-D-alanine + Two linked disacharide pentapeptide and tripeptide murein units (uncrosslinked, middle of chain) in the periplasm. Murein L,D-carboxypeptidase (murein5p5p) (periplasm) (EC 3.4.17.13), encoded by BJFLDI_05706. MetaNetX MNXR143239.
- H2O + Two linked disacharide pentapeptide and tripeptide murein units (uncrosslinked, middle of chain) → D-Alanine + Two linked disacharide tetrapeptide and tripeptide murein units (uncrosslinked, middle of chain) in the periplasm. Murein D,D-carboxypeptidase (murein5p3p) (periplasm) (EC 3.4.16.4), encoded by BJFLDI_00692 or BJFLDI_02200 or BJFLDI_02399. MetaNetX MNXR143209.
- Two linked disacharide pentapeptide murein units (uncrosslinked, middle of chain) [periplasm] + Undecaprenyl-diphospho-N-acetylmuramoyl-(N-acetylglucosamine)-L-ala-D-glu-meso-2,6-diaminopimeloyl-D-ala-D-ala [cytosol] → H+ [cytosol] + Three linked disacharide pentapeptide murein units (uncrosslinked, middle of chain) [periplasm] + Undecaprenyl diphosphate [cytosol]. Murein polymerizing transglycosylase 2 (three linked units), encoded by BJFLDI_01558 or BJFLDI_03006 or BJFLDI_04284 or (BJFLDI_03006 and BJFLDI_04284) or (BJFLDI_03656 and BJFLDI_04284) or (BJFLDI_01558 and BJFLDI_03656 and BJFLDI_04284) or (BJFLDI_01568 and BJFLDI_03656 and BJFLDI_04284) or (BJFLDI_03006 and BJFLDI_03656 and BJFLDI_04284). MetaNetX MNXR143250.
- Three linked disacharide pentapeptide murein units (uncrosslinked, middle of chain) → 2 D-Alanine + Three disacharide linked murein units (pentapeptide crosslinked tetrapeptide (A2pm->D-ala) tetrapeptide corsslinked tetrapeptide (A2pm->D-ala)) (middle of chain) in the periplasm. Murein crosslinking transpeptidase 1A:(A2pm->D-ala) (periplasm), encoded by BJFLDI_03006 or BJFLDI_03401 or BJFLDI_03651 or (BJFLDI_03006 and BJFLDI_03401). MetaNetX MNXR143205.
- H2O + Three disacharide linked murein units (pentapeptide crosslinked tetrapeptide (A2pm->D-ala) tetrapeptide corsslinked tetrapeptide (A2pm->D-ala)) (middle of chain) → D-Alanine + Three disacharide linked murein units (tetrapeptide crosslinked tetrapeptide (A2pm->D-ala) & tetrapeptide corsslinked tetrapeptide (A2pm->D-ala)) (middle of chain) in the periplasm. Murein D,D-carboxypeptidase (murein5px4px4p) (periplasm) (EC 3.4.16.4), encoded by BJFLDI_00692 or BJFLDI_02200 or BJFLDI_02399. MetaNetX MNXR143207.